# Carotenoid biosynthesis - Pseudonocardia sp. DSM 110487
KEGG pathway psds00906
Organism: Pseudonocardia sp. DSM 110487 (Prokaryotes > Bacteria > Actinomycetota > Pseudonocardia)
The steps and any description are KEGG's general ones. This genome's genes are matched to them by orthology.
Only part of this genome's gene assignments is listed here.
Class: Metabolism > Metabolism of terpenoids and polyketides

Lycopene biosynthesis, geranylgeranyl-PP => lycopene (module M00097, complete in this genome)
1) Geranylgeranyl diphosphate => Prephytoene diphosphate. 2 Geranylgeranyl diphosphate <=> Diphosphate + Prephytoene diphosphate (R02065, EC 2.5.1.32). Catalysed by 15-cis-phytoene synthase: K1T35_30400.
2) Prephytoene diphosphate => 15-cis-Phytoene. Prephytoene diphosphate <=> Diphosphate + 15-cis-Phytoene (R04218, EC 2.5.1.32). Catalysed by 15-cis-phytoene synthase: K1T35_30400.
3) 15-cis-Phytoene => 15,9'-dicis-Phytofluene. Reaction R09653.
4) 15,9'-dicis-Phytofluene => 9,15,9'-tricis-zeta-Carotene. Reaction R09654.
5) 9,15,9'-tricis-zeta-Carotene => 9,9'-dicis-zeta-Carotene. Reaction R09655.
6) 9,9'-dicis-zeta-Carotene => 7,9,9'-tricis-Neurosporene. Reaction R09656.
7) 7,9,9'-tricis-Neurosporene => 7,9,7',9'-tetracis-Lycopene. Reaction R09658.
8) 7,9,7',9'-tetracis-Lycopene => Lycopene. Reaction R07512.
9) From the product of step 2: 15-cis-Phytoene => all-trans-Phytofluene. 15-cis-Phytoene + Acceptor <=> all-trans-Phytofluene + Reduced acceptor (R09692, EC 1.3.99.28, 1.3.99.29, 1.3.99.31). Catalysed by phytoene desaturase: crtI (K1T35_30390).
10) all-trans-Phytofluene => all-trans-zeta-Carotene. all-trans-Phytofluene + Acceptor <=> all-trans-zeta-Carotene + Reduced acceptor (R04787, EC 1.3.99.28, 1.3.99.29, 1.3.99.31). Catalysed by phytoene desaturase: crtI.
11) all-trans-zeta-Carotene => all-trans-Neurosporene. all-trans-zeta-Carotene + Reduced acceptor + Oxygen <=> all-trans-Neurosporene + 2 H2O + Acceptor (R04798, EC 1.3.99.26, 1.3.99.28, 1.3.99.31). Catalysed by phytoene desaturase: crtI.
12) all-trans-Neurosporene => Lycopene. all-trans-Neurosporene + Reduced acceptor + Oxygen <=> Lycopene + Acceptor + 2 H2O (R04800, EC 1.3.99.26, 1.3.99.31). Catalysed by phytoene desaturase: crtI.

Zeaxanthin biosynthesis, lycopene => beta-carotene => zeaxanthin (module M01045, partly present)
1) Lycopene <=> gamma-Carotene (R05341, EC 5.5.1.19). Catalysed by lycopene beta-cyclase: K1T35_23235.
2) gamma-Carotene <=> beta-Carotene (R03824, EC 5.5.1.19). Catalysed by lycopene beta-cyclase: K1T35_23235.
3) beta-Carotene => beta-Cryptoxanthin. Reaction R07558.
4) beta-Cryptoxanthin => Zeaxanthin. Reaction R07559.

Further reactions
* delta-Carotene <=> alpha-Carotene (R06962, EC 5.5.1.19). Catalysed by lycopene beta-cyclase: K1T35_23235.
* Prephytoene diphosphate => 15-cis-Phytoene. Prephytoene diphosphate <=> all-trans-Phytoene + Diphosphate (R07270, EC 2.5.1.32). Catalysed by 15-cis-phytoene synthase: K1T35_30400.
* all-trans-Neurosporene <=> beta-Zeacarotene (R04801, EC 5.5.1.19). Catalysed by lycopene beta-cyclase: K1T35_23235.
* beta-Zeacarotene <=> 7,8-Dihydro-beta-carotene (R07856, EC 5.5.1.19). Catalysed by lycopene beta-cyclase: K1T35_23235.
* gamma-Carotene => Chlorobactene. gamma-Carotene + 2 Acceptor <=> Chlorobactene + 2 Reduced acceptor (R07541, EC 1.3.99.39). Catalysed by carotenoid phi-ring synthase / carotenoid chi-ring synthase: K1T35_23845.
* beta-Carotene => beta-Isorenieratene. beta-Carotene + 2 Acceptor <=> beta-Isorenieratene + 2 Reduced acceptor (R07857, EC 1.3.99.39). Catalysed by carotenoid phi-ring synthase / carotenoid chi-ring synthase: K1T35_23845.
* beta-Isorenieratene => Isorenieratene. beta-Isorenieratene + 2 Acceptor <=> Isorenieratene + 2 Reduced acceptor (R07858, EC 1.3.99.39). Catalysed by carotenoid phi-ring synthase / carotenoid chi-ring synthase: K1T35_23845.

Modules complete in this genome
* Lycopene biosynthesis, geranylgeranyl-PP => lycopene (M00097)
